Peptide metabolism in Escherichia albertii TW07627
Subsystem of AGORA 1.03 Escherichia albertii TW07627, a genome-scale metabolic model of Escherichia albertii TW07627. It holds 18 reactions and 9 genes.

1. Hydrolysis of L-alanyl-L-aspartate (ALAASP1c)
   L-alanyl-L-aspartate + H2O <=> L-alanine + L-aspartate(1-)  (cytosol)
   Genes: ((g.1841.peg.2987)) or ((g.1841.peg.3603)) or ((g.1841.peg.927 or g.1841.peg.799)) or ((g.1841.peg.2337)) or ((g.1841.peg.2578)) or ((g.1841.peg.4393)) or ((g.1841.peg.237)) or ((g.1841.peg.3342 or g.1841.peg.4393))

2. Hydrolysis of L-alanyl-L-glutamine (ALAGLN1c)
   L-alanyl-L-glutamine + H2O <=> L-alanine + L-glutamine  (cytosol)
   Genes: ((g.1841.peg.2987)) or ((g.1841.peg.3603)) or ((g.1841.peg.799 or g.1841.peg.927)) or ((g.1841.peg.2337)) or ((g.1841.peg.2578)) or ((g.1841.peg.4393)) or ((g.1841.peg.237)) or ((g.1841.peg.3342 or g.1841.peg.4393))

3. Hydrolysis of L-alanyl-L-glutamate (ALAGLU1c)
   L-alanyl-L-glutamate + H2O <=> L-alanine + L-glutamate(1-)  (cytosol)
   Genes: ((g.1841.peg.2987)) or ((g.1841.peg.3603)) or ((g.1841.peg.799 or g.1841.peg.927)) or ((g.1841.peg.2337)) or ((g.1841.peg.2578)) or ((g.1841.peg.4393)) or ((g.1841.peg.237)) or ((g.1841.peg.3342 or g.1841.peg.4393))

4. Hydrolysis of L-alanylglycine (ALAGLY1c)
   L-alanylglycine + H2O <=> L-alanine + Glycine  (cytosol)
   Genes: ((g.1841.peg.2987)) or ((g.1841.peg.3603)) or ((g.1841.peg.799 or g.1841.peg.927)) or ((g.1841.peg.2337)) or ((g.1841.peg.2578)) or ((g.1841.peg.4393)) or ((g.1841.peg.237)) or ((g.1841.peg.3342 or g.1841.peg.4393))

5. Hydrolysis of L-alanyl-L-histidine (ALAHIS1c)
   L-alanyl-L-histidine + H2O <=> L-alanine + L-histidine  (cytosol)
   Genes: ((g.1841.peg.2987)) or ((g.1841.peg.3603)) or ((g.1841.peg.799 or g.1841.peg.927)) or ((g.1841.peg.2337)) or ((g.1841.peg.2578)) or ((g.1841.peg.4393)) or ((g.1841.peg.237)) or ((g.1841.peg.3342 or g.1841.peg.4393))

6. Hydrolysis of L-alanyl-L-leucine (ALALEU1c)
   L-alanyl-L-leucine + H2O <=> L-alanine + L-leucine  (cytosol)
   Genes: ((g.1841.peg.2987)) or ((g.1841.peg.3603)) or ((g.1841.peg.927 or g.1841.peg.799)) or ((g.1841.peg.2337)) or ((g.1841.peg.2578)) or ((g.1841.peg.4393)) or ((g.1841.peg.237)) or ((g.1841.peg.3342 or g.1841.peg.4393))

7. Hydrolysis of L-alanyl-L-threonine (ALATHR1c)
   L-alanyl-L-threonine + H2O <=> L-alanine + L-threonine  (cytosol)
   Genes: ((g.1841.peg.2987)) or ((g.1841.peg.3603)) or ((g.1841.peg.927 or g.1841.peg.799)) or ((g.1841.peg.2337)) or ((g.1841.peg.2578)) or ((g.1841.peg.4393)) or ((g.1841.peg.237)) or ((g.1841.peg.3342 or g.1841.peg.4393))

8. Hydrolysis of L-methionyl-L-alanine (METALA1c)
   H2O + L-methionyl-L-alanine <=> L-alanine + L-methionine  (cytosol)
   Genes: ((g.1841.peg.2987)) or ((g.1841.peg.3603)) or ((g.1841.peg.799 or g.1841.peg.927)) or ((g.1841.peg.2337)) or ((g.1841.peg.2578)) or ((g.1841.peg.4393)) or ((g.1841.peg.237)) or ((g.1841.peg.3342 or g.1841.peg.4393))

9. Hydrolysis of Glycyl-L-methionine (GLYMET1c)
   Glycyl-L-methionine + H2O <=> Glycine + L-methionine  (cytosol)
   Genes: ((g.1841.peg.2987)) or ((g.1841.peg.3603)) or ((g.1841.peg.927 or g.1841.peg.799)) or ((g.1841.peg.2337)) or ((g.1841.peg.2578)) or ((g.1841.peg.4393)) or ((g.1841.peg.237)) or ((g.1841.peg.4393 or g.1841.peg.3342))

10. Hydrolysis of Glycyl-L-asparagine (GLYASN1c)
   Glycyl-L-asparagine + H2O <=> L-asparagine + Glycine  (cytosol)
   Genes: ((g.1841.peg.2987)) or ((g.1841.peg.3603)) or ((g.1841.peg.799 or g.1841.peg.927)) or ((g.1841.peg.2337)) or ((g.1841.peg.2578)) or ((g.1841.peg.4393)) or ((g.1841.peg.237)) or ((g.1841.peg.4393 or g.1841.peg.3342))

11. Hydrolysis of Glycyl-L-aspartate (GLYASP1c)
   Glycyl-L-aspartate + H2O <=> L-aspartate(1-) + Glycine  (cytosol)
   Genes: ((g.1841.peg.2987)) or ((g.1841.peg.3603)) or ((g.1841.peg.927 or g.1841.peg.799)) or ((g.1841.peg.2337)) or ((g.1841.peg.2578)) or ((g.1841.peg.4393)) or ((g.1841.peg.237)) or ((g.1841.peg.4393 or g.1841.peg.3342))

12. Hydrolysis of Glycyl-L-glutamine (GLYGLN1c)
   Glycyl-L-glutamine + H2O <=> L-glutamine + Glycine  (cytosol)
   Genes: ((g.1841.peg.2987)) or ((g.1841.peg.3603)) or ((g.1841.peg.799 or g.1841.peg.927)) or ((g.1841.peg.2337)) or ((g.1841.peg.2578)) or ((g.1841.peg.4393)) or ((g.1841.peg.237)) or ((g.1841.peg.4393 or g.1841.peg.3342))

13. Hydrolysis of Glycyl-L-glutamate (GLYGLU1c)
   Glycyl-L-glutamate + H2O <=> L-glutamate(1-) + Glycine  (cytosol)
   Genes: ((g.1841.peg.2987)) or ((g.1841.peg.3603)) or ((g.1841.peg.927 or g.1841.peg.799)) or ((g.1841.peg.2337)) or ((g.1841.peg.2578)) or ((g.1841.peg.4393)) or ((g.1841.peg.237)) or ((g.1841.peg.4393 or g.1841.peg.3342))

14. Hydrolysis of Glycylleucine (GLYLEUHYDROc), EC 3.4.11.2
   Glycylleucine + H2O <=> Glycine + L-leucine  (cytosol)
   Genes: ((g.1841.peg.2987)) or ((g.1841.peg.3603)) or ((g.1841.peg.799 or g.1841.peg.927)) or ((g.1841.peg.2337)) or ((g.1841.peg.2578)) or ((g.1841.peg.4393)) or ((g.1841.peg.237)) or ((g.1841.peg.4393 or g.1841.peg.3342))

15. Hydrolysis of Glycylphenylalanine (GLYPHEHYc), EC 3.4.11.2, 3.4.13
   Glycylphenylalanine + H2O <=> Glycine + L-phenylalanine  (cytosol)
   Genes: ((g.1841.peg.2987)) or ((g.1841.peg.3603)) or ((g.1841.peg.927 or g.1841.peg.799)) or ((g.1841.peg.2337)) or ((g.1841.peg.2578)) or ((g.1841.peg.4393)) or ((g.1841.peg.237)) or ((g.1841.peg.4393 or g.1841.peg.3342))

16. Hydrolysis of Prolylglycine (GLYPROPRO1c), EC 3.4.13.18
   Glycylproline + H2O <=> Glycine + L-proline  (cytosol)
   Genes: ((g.1841.peg.2987)) or ((g.1841.peg.3603)) or ((g.1841.peg.799 or g.1841.peg.927)) or ((g.1841.peg.2337)) or ((g.1841.peg.2578)) or ((g.1841.peg.4393)) or ((g.1841.peg.237)) or ((g.1841.peg.3342 or g.1841.peg.4393))

17. Hydrolysis of Glycyl-L-tyrosine (GLYTYR1c)
   Glycyl-L-tyrosine + H2O <=> Glycine + L-tyrosine  (cytosol)
   Genes: ((g.1841.peg.2987)) or ((g.1841.peg.3603)) or ((g.1841.peg.799 or g.1841.peg.927)) or ((g.1841.peg.2337)) or ((g.1841.peg.2578)) or ((g.1841.peg.4393)) or ((g.1841.peg.237)) or ((g.1841.peg.3342 or g.1841.peg.4393))

18. Gly-Cys aminopeptidase (AMPTASEGC)
   Gly-Cys + H2O => L-cysteine + Glycine  (cytosol)
   Genes: ((g.1841.peg.2987)) or ((g.1841.peg.3603)) or ((g.1841.peg.799 or g.1841.peg.927)) or ((g.1841.peg.2337)) or ((g.1841.peg.2578)) or ((g.1841.peg.4393)) or ((g.1841.peg.237)) or ((g.1841.peg.4393 or g.1841.peg.3342))

Genes: g.1841.peg.2987, g.1841.peg.3603, g.1841.peg.927, g.1841.peg.799, g.1841.peg.2337, g.1841.peg.2578, g.1841.peg.4393, g.1841.peg.237, g.1841.peg.3342